# Sulfur cycle - Staphylococcus aureus MS4
KEGG pathway sams01320
Organism: Staphylococcus aureus MS4 (Prokaryotes > Bacteria > Bacilli > Staphylococcus)
The steps and any description are KEGG's general ones. This genome's genes are matched to them by orthology.
Class: Pathway map

Sulfur is one of the six most common chemical elements CHNOPS that constitute living organisms. This map shows a biogeochemical cycle of sulfur compounds and how different microorganisms are responsible for chemical transformations under different environments including atmospheric, hydrospheric and lithospheric environments. Details of chemical reactions and responsible enzymes are shown in map00920 for Sulfur metabolism. Here chemical transformations are represented by KEGG modules, including sulfur reduction from elemental sulfur to hydrogen sulfide by sulfur-reducing bacteria and archaea, sulfide oxidation from hydrogen sulfide to elemental sulfur by sulfur-oxidizing phototrophs, sulfur oxidataion from thiosulfate to sulfate by sulfur-oxidizing chemotrophs, dissimilatory sulfate reduction by sulfate-reducing bacteria and archaea, and assimilatory sulfate reduction by both prokaryotes and eukaryotes excluding animals.

Reactions
  Sulfite => Hydrogen sulfide. Hydrogen sulfide + 3 NADP+ + 3 H2O <=> Sulfite + 3 NADPH + 3 H+ (R00858, EC 1.8.1.2). Catalysed by sulfite reductase (NADPH) flavoprotein alpha-component: NI36_13150.
  Hydrogen sulfide => L-Cysteine. O-Acetyl-L-serine + Hydrogen sulfide <=> L-Cysteine + Acetate (R00897, EC 2.5.1.47). Catalysed by cysteine synthase: NI36_02460.

Other genes on the map
  NI36_03560: DoxX family protein [K16937; EC 1.8.5.2]

Modules complete in this genome
  Cysteine biosynthesis, serine => cysteine (M00021)
